AGORA 1.03 Eubacterium brachy ATCC 33089: Aminosugar metabolism
Organism: Eubacterium brachy ATCC 33089
7 reactions and 4 genes.

- N-acetyl-D-glucosamine 6-phosphate(2-) <-> N-Acetyl-D-glucosamine 1-phosphate in the cytosol. Phosphoacetylglucosamine Mutase (EC 5.4.2.3), encoded by g.209880.CDS.614.
- N-Acetyl-D-glucosamine 1-phosphate + H+ + UTP -> Diphosphate + UDP-N-acetyl-alpha-D-glucosamine(2-) in the cytosol. UDP-N-Acetylglucosamine Diphosphorylase (EC 2.7.7.23), encoded by g.209880.CDS.580 and g.209880.CDS.580.
- UDP-N-acetyl-alpha-D-glucosamine(2-) <-> UDP-N-acetyl-D-mannosamine in the cytosol. UDP-N-acetylglucosamine 2-epimerase (EC 5.1.3.14), encoded by unknown gene.
- UDP-N-acetyl-D-mannosamine + Undecaprenyl diphospho N-acetyl-glucosamine <-> N-Acetyl-beta-D-mannosaminyl-1,4-N-acetyl-D- glucosaminyldiphosphoundecaprenol + H+ + UDP in the cytosol. beta-1,4-N-acetylmannosaminyltransferase, encoded by unknown gene.
- UDP-N-acetyl-alpha-D-glucosamine(2-) <-> UDP-N-acetyl-D-galactosamine(2-) in the cytosol. UDP-N-Acetylglucosamine 4-Epimerase (EC 5.1.3.2, 5.1.3.7), encoded by unknown gene.
- Phosphoenolpyruvate + UDP-N-acetyl-alpha-D-glucosamine(2-) <-> phosphate + UDP-N-acetyl-3-O-(1-carboxyvinyl)-D-glucosamine in the cytosol. UDP-N-acetylglucosamine 1-carboxyvinyltransferase (EC 2.5.1.7), encoded by g.209880.CDS.442.
- D-Fructose 6-phosphate + L-glutamine -> D-Glucosamine 6-phosphate + L-glutamate(1-) in the cytosol. Glutamine-Fructose-6-Phosphate Transaminase (EC 2.6.1.16), encoded by g.209880.CDS.124.

Genes: g.209880.CDS.614, g.209880.CDS.124, g.209880.CDS.442, g.209880.CDS.580